# Naphthalene degradation - Saccharolobus islandicus HVE10/4
KEGG pathway sih00626
Organism: Saccharolobus islandicus HVE10/4 (Prokaryotes > Archaea > Thermoproteota > Saccharolobus)
Genes are placed on KEGG's reference pathway by orthology. The organism may not use every step.
Class: Metabolism > Xenobiotics biodegradation and metabolism

[Reactions]
* 1-Hydroxymethylnaphthalene => 1-Naphthaldehyde. 1-Hydroxymethylnaphthalene + NAD+ <=> 1-Naphthaldehyde + NADH + H+ (R06917, EC 1.1.1.1). Catalysed by alcohol dehydrogenase, propanol-preferring: SiH_0730, SiH_0994, SiH_0298.
* (2-Naphthyl)methanol => 2-Naphthaldehyde. (2-Naphthyl)methanol + NAD+ <=> 2-Naphthaldehyde + NADH + H+ (R06927, EC 1.1.1.1). Catalysed by alcohol dehydrogenase, propanol-preferring: SiH_0730, SiH_0994, SiH_0298.
